A KEGG organism pathway
Organism: Alteromonas sp. I4 (Prokaryotes > Bacteria > other Gammaproteobacteria > Alteromonas)
Projected from a reference pathway through KEGG orthologs, so not all of it need apply to this organism.
Only part of this genome's gene assignments is listed here.

Reactions:
L-Glutamate => L-Glutamyl 5-phosphate. ATP + L-Glutamate <=> ADP + L-Glutamyl 5-phosphate (R00239, EC 2.7.2.11). Catalysed by glutamate 5-kinase: proB_1 (AltI4_19840), proB_2 (AltI4_43940).
L-Glutamyl 5-phosphate => L-Glutamate 5-semialdehyde. L-Glutamate 5-semialdehyde + Orthophosphate + NADP+ <=> L-Glutamyl 5-phosphate + NADPH + H+ (R03313, EC 1.2.1.41). Catalysed by glutamate-5-semialdehyde dehydrogenase: proA_1 (AltI4_19850), proA_2 (AltI4_43930).

The pathway described above: Carbapenem biosynthesis - Alteromonas sp. I4
KEGG pathway alto00332
Class: Metabolism > Biosynthesis of other secondary metabolites

Carbapenems are broad-spectrum beta-lactam antibiotics, which are often considered as the antibiotics of last resort. A naturally occurring carbapenem, thienamycin, was first discovered in Streptomyces cattleya. This diagram shows how a simple carbapenem, carbapenem-3-carboxylate, is synthesized from malonyl-CoA and pyrroline-5-carboxylate. For structurally complex carbapenems, such as thienamycin, olivanic acid, epi-thienamycin and carbapenems of the OA-6129 group, uncertainty remains about the mechanism and timing for the inversion of the C-5 carbapenam bridgehead, the desaturation of the C-2/C-3 bond and the attachment of the C-2 and C-6 side chains.
